P3_C2 (Mvgnu/glyclact): Oxidative Phosphorylation
Organism: an organism or community that the file does not name
26 reactions and 29 genes.
The model file names no subsystems; reactions are grouped by the subsystem or pathway that their identifiers have in BiGG, VMH, KEGG or MetaCyc, so a group may be only a fragment of its pathway.

reaction | equation | compartment | EC | gene rule | PMID
ATP synthase (four protons for one ATP) (periplasm) | ADP [cytosol] + 4 H+ [periplasm] + Phosphate [cytosol] <=> ATP [cytosol] + H2O [cytosol] + 3 H+ [cytosol] | several | 3.6.3.14 | JDLLKACB_01876 or (JDLLKACB_01876 and JDLLKACB_01883) | -
Calcium transport via ABC system | ATP [cytosol] + Calcium [extracellular space] + H2O [cytosol] => ADP [cytosol] + Calcium [cytosol] + H+ [cytosol] + Phosphate [cytosol] | several | 3.6.3.8 | - | -
CYO1b | 2 Ferrocytochrome c C42H53FeN8O6S2 + 0.5 O2 => 2 Ferricytochrome c C42H52FeN8O6S2 + H2O | cytosol | - | JDLLKACB_01145 and JDLLKACB_01146 and JDLLKACB_01154 and JDLLKACB_01301 | -
Cytochrome oxidase bd (ubiquinol-8: 2 protons) | 2 H+ [cytosol] + 0.5 O2 [cytosol] + Ubiquinol-8 [cytosol] => H2O [cytosol] + 2 H+ [extracellular space] + Ubiquinone-8 [cytosol] | several | - | JDLLKACB_00846 or (JDLLKACB_00845 and JDLLKACB_00846) | -
Glycerol-3-phosphate dehydrogenase (ubiquinone-8) | Glycerol 3-phosphate + Ubiquinone-8 => Dihydroxyacetone phosphate + Ubiquinol-8 | cytosol | - | JDLLKACB_00660 or JDLLKACB_00788 or JDLLKACB_01400 | -
Glycerol-3-phosphate dehydrogenase (demethylmenaquinone-8) | 2-Demethylmenaquinone 8 + Glycerol 3-phosphate => 2-Demethylmenaquinol 8 + Dihydroxyacetone phosphate | cytosol | 1.1.99.5 | JDLLKACB_00660 or JDLLKACB_00788 | -
Glucose dehydrogenase (ubiquinone-8 as acceptor) (periplasm) | D-Glucose [periplasm] + H2O [periplasm] + Ubiquinone-8 [cytosol] => D-Gluconate [periplasm] + H+ [periplasm] + Ubiquinol-8 [cytosol] | several | - | JDLLKACB_01425 | -
D-lactate dehydrogenase | D-Lactate + Ubiquinone-8 => Pyruvate + Ubiquinol-8 | cytosol | - | JDLLKACB_01723 or JDLLKACB_01806 | -
Pyruvate oxidase | H2O + Pyruvate + Ubiquinone-8 => Acetate + CO2 + Ubiquinol-8 | cytosol | - | JDLLKACB_00465 | -
L-Lactate dehydrogenase (ubiquinone) | L-Lactate + Ubiquinone-8 => Pyruvate + Ubiquinol-8 | cytosol | 1.1.2.3 | JDLLKACB_00397 | -
NADH dehydrogenase (ubiquinone-8 ) | H+ + NADH + Ubiquinone-8 => NAD+ + Ubiquinol-8 | cytosol | - | JDLLKACB_02619 or JDLLKACB_02827 | -
NADH dehydrogenase (demethylmenaquinone-8 & 0 protons) | 2-Demethylmenaquinone 8 + H+ + NADH => 2-Demethylmenaquinol 8 + NAD+ | cytosol | - | JDLLKACB_02619 | -
NADPH Quinone Reductase (Ubiquinone-8) | H+ + NADPH + Ubiquinone-8 => NADP+ + Ubiquinol-8 | cytosol | - | JDLLKACB_00216 or JDLLKACB_01276 or JDLLKACB_02827 | -
Nitrite Reductase (NADH) | 5 H+ + 3 NADH + Nitrite => 2 H2O + 3 NAD+ + Ammonium | cytosol | 1.7.1.15, 1.7.1.4 | JDLLKACB_01463 | -
Polyphosphate kinase | ATP + Phosphate => ADP + Diphosphate | cytosol | - | JDLLKACB_00581 | -
Polyphosphate kinase | ATP + Diphosphate => ADP + Inorganic triphosphate | cytosol | - | JDLLKACB_00356 or JDLLKACB_00581 | -
Succinate dehydrogenase (irreversible) | Ubiquinone-8 + Succinate => Fumarate + Ubiquinol-8 | cytosol | - | JDLLKACB_02154 | -
Thioredoxin reductase (NADPH) | H+ + NADPH + Oxidized thioredoxin => NADP+ + Reduced thioredoxin | cytosol | 1.6.4.5, 1.8.1.9 | JDLLKACB_01619 or JDLLKACB_02758 or JDLLKACB_02759 or JDLLKACB_03300 | -
Crotonobetainyl-CoA: carnitine CoA transferase | L-Carnitine + Crotonobetainyl-CoA <=> L-Carnitinyl-CoA + Crotonobetaine | cytosol | 2.8.3.21 | - | -
Carnityl-CoA dehydratse | L-Carnitinyl-CoA <=> Crotonobetainyl-CoA + H2O | cytosol | 4.2.1.149 | - | -
Cytochrome oxidase bd (menaquinol-8: 2 protons) (periplasm) | 2 H+ [cytosol] + Menaquinol 8 [cytosol] + 0.5 O2 [cytosol] => H2O [cytosol] + 2 H+ [periplasm] + Menaquinone 8 [cytosol] | several | - | JDLLKACB_00844 and JDLLKACB_00845 | -
Glycerol-3-phosphate dehydrogenase (menaquinone-8) | Glycerol 3-phosphate + Menaquinone 8 => Dihydroxyacetone phosphate + Menaquinol 8 | cytosol | - | JDLLKACB_00660 or JDLLKACB_00788 | -
Quinol monooxygenase (menaquinol 8) | Menaquinol 8 + 2 O2 => 2 H+ + Menaquinone 8 + 2 Superoxide anion | cytosol | - | - | -
L-Lactate dehydrogenase (menaquinone) | L-Lactate + Menaquinone 8 => Menaquinol 8 + Pyruvate | cytosol | 1.1.2.3 | JDLLKACB_00397 | -
Trithionate Reductase | Menaquinol 8 [cytosol] + Trithionate [periplasm] => 4 H+ [cytosol] + Menaquinone 8 [cytosol] + Sulfite [periplasm] + Thiosulfate [periplasm] | several | - | - | -
NADH dehydrogenase (menaquinone-8 & 0 protons) | H+ + Menaquinone 8 + NADH => Menaquinol 8 + NAD+ | cytosol | - | JDLLKACB_02619 | -